# Cardiolipin Biosynthesis CL(14:0/14:0/22:5(7Z,10Z,13Z,16Z,19Z)/18:0) (SMP0273500)

Organism: Mus musculus
Category: Metabolite Pathway / Metabolic

## Description
Cardiolipin (CL) is an important component of the inner mitochondrial membrane where it constitutes about 20% of the total lipid composition. It is essential for the optimal function of numerous enzymes that are involved in mitochondrial energy metabolism (Wikipedia). Cardiolipin biosynthesis occurs mainly in the mitochondria, but there also exists an alternative synthesis route for CDP-diacylglycerol that takes place in the endoplasmic reticulum. This second route may supplement this pathway. All membrane-localized enzymes are coloured dark green in the image. First, dihydroxyacetone phosphate (or glycerone phosphate) from glycolysis is used by the cytosolic enzyme glycerol-3-phosphate dehydrogenase [NAD(+)] to synthesize sn-glycerol 3-phosphate. Second, the mitochondrial outer membrane enzyme glycerol-3-phosphate acyltransferase esterifies an acyl-group to the sn-1 position of sn-glycerol 3-phosphate to form 1-acyl-sn-glycerol 3-phosphate (lysophosphatidic acid or LPA). Third, the enzyme 1-acyl-sn-glycerol-3-phosphate acyltransferase converts LPA into phosphatidic acid (PA or 1,2-diacyl-sn-glycerol 3-phosphate) by esterifying an acyl-group to the sn-2 position of the glycerol backbone. PA is then transferred to the inner mitochondrial membrane to continue cardiolipin synthesis. Fourth, magnesium-dependent phosphatidate cytidylyltransferase catalyzes the conversion of PA into CDP-diacylglycerol. Fifth, CDP-diacylglycerol--glycerol-3-phosphate 3-phosphatidyltransferase synthesizes phosphatidylglycerophosphate (PGP). Sixth, phosphatidylglycerophosphatase and protein-tyrosine phosphatase dephosphorylates PGP to form phosphatidylglycerol (PG). Last, cardiolipin synthase catalyzes the synthesis of cardiolipin by transferring a phosphatidyl group from a second CDP-diacylglycerol to PG. It requires a divalent metal cation cofactor.

## References
PMID 3027100, PMID 3755721, PMID 3015943, PMID 1721057, PMID 16682971, PMID 16141072